One subsystem of Model Exported from COBRA Toolbox (emilpaulitz/PCM), a genome-scale metabolic model of an organism or community that the file does not name: 4 reactions and 4 genes.

1. L-glutamine amidohydrolase, EC 1.4.7.1, 2.6.1.85, 6.3.4.2, 6.3.5.5
   H2O, water + Glutamine + 2.9523 prot_G00474 => Glutamate + Ammonia  (chloroplast)
   Genes: ATBla_1_2G28310

2. L-glutamine amidohydrolase, EC 1.4.7.1, 2.6.1.85, 6.3.4.2, 6.3.5.5
   H2O, water + Glutamine + 5.08203 prot_G00470 => Glutamate + Ammonia  (chloroplast)
   Genes: ATBla_1_2G40390

3. L-glutamine amidohydrolase, EC 1.4.7.1, 2.6.1.85, 6.3.4.2, 6.3.5.5
   H2O, water + Glutamine + 5.05549 prot_G01511 => Glutamate + Ammonia  (chloroplast)
   Genes: ATBla_1_5G13020

4. L-glutamine amidohydrolase, EC 1.4.7.1, 2.6.1.85, 6.3.4.2, 6.3.5.5
   H2O, water + Glutamine + 6.92661 prot_G01282 => Glutamate + Ammonia  (chloroplast)
   Genes: ATBla_1_5G52220

Genes: ATBla_1_2G28310, ATBla_1_2G40390, ATBla_1_5G13020, ATBla_1_5G52220

Subsystem: MetaCyc:L-glutamine degradation I